# Terpenoid backbone biosynthesis - Escherichia coli K-12 W3110
KEGG pathway ecj00900
Organism: Escherichia coli K-12 W3110 (Prokaryotes > Bacteria > Enterobacteria > Escherichia)
Derived from the reference map by orthology, which does not show that the pathway is active here.
Class: Metabolism > Metabolism of terpenoids and polyketides

Terpenoids, also known as isoprenoids, are a large class of natural products consisting of isoprene (C5) units. There are two biosynthetic pathways, the mevalonate pathway and the non-mevalonate pathway or the MEP/DOXP pathway, for the terpenoid building blocks: isopentenyl diphosphate (IPP) and dimethylallyl diphosphate (DMAPP). The action of prenyltransferases then generates higher-order building blocks: geranyl diphosphate (GPP), farsenyl diphosphate (FPP), and geranylgeranyl diphosphate (GGPP), which are the precursors of monoterpenoids (C10), sesquiterpenoids (C15), and diterpenoids (C20), respectively. Condensation of these building blocks gives rise to the precursors of sterols (C30) and carotenoids (C40). The MEP/DOXP pathway is absent in higher animals and fungi, but in green plants the MEP/DOXP and mevalonate pathways co-exist in separate cellular compartments. The MEP/DOXP pathway, operating in the plastids, is responsible for the formation of essential oil monoterpenes and linalyl acetate, some sesquiterpenes, diterpenes, and carotenoids and phytol. The mevalonate pathway, operating in the cytosol, gives rise to triterpenes, sterols, and most sesquiterpenes.

C5 isoprenoid biosynthesis, non-mevalonate pathway (module M00096, complete in this genome)
(1) D-Glyceraldehyde 3-phosphate + Pyruvate <=> 1-Deoxy-D-xylulose 5-phosphate. Pyruvate + D-Glyceraldehyde 3-phosphate <=> 1-Deoxy-D-xylulose 5-phosphate + CO2 (R05636, EC 2.2.1.7). Catalysed by 1-deoxy-D-xylulose-5-phosphate synthase: dxs (JW0410).
(2) 1-Deoxy-D-xylulose 5-phosphate => 2-C-Methyl-D-erythritol 4-phosphate. 2-C-Methyl-D-erythritol 4-phosphate + NADP+ <=> 1-Deoxy-D-xylulose 5-phosphate + NADPH + H+ (R05688, EC 1.1.1.267). Catalysed by 1-deoxy-D-xylulose-5-phosphate reductoisomerase: dxr (JW0168).
(3) 2-C-Methyl-D-erythritol 4-phosphate => 4-(Cytidine 5'-diphospho)-2-C-methyl-D-erythritol. 2-C-Methyl-D-erythritol 4-phosphate + CTP <=> 4-(Cytidine 5'-diphospho)-2-C-methyl-D-erythritol + Diphosphate (R05633, EC 2.7.7.60). Catalysed by 2-C-methyl-D-erythritol 4-phosphate cytidylyltransferase: ispD (JW2717).
(4) 4-(Cytidine 5'-diphospho)-2-C-methyl-D-erythritol => 2-Phospho-4-(cytidine 5'-diphospho)-2-C-methyl-D-erythritol. 4-(Cytidine 5'-diphospho)-2-C-methyl-D-erythritol + ATP <=> 2-Phospho-4-(cytidine 5'-diphospho)-2-C-methyl-D-erythritol + ADP (R05634, EC 2.7.1.148). Catalysed by 4-diphosphocytidyl-2-C-methyl-D-erythritol kinase: ispE (JW1199).
(5) 2-Phospho-4-(cytidine 5'-diphospho)-2-C-methyl-D-erythritol => 2-C-Methyl-D-erythritol 2,4-cyclodiphosphate. 2-Phospho-4-(cytidine 5'-diphospho)-2-C-methyl-D-erythritol <=> 2-C-Methyl-D-erythritol 2,4-cyclodiphosphate + CMP (R05637, EC 4.6.1.12). Catalysed by 2-C-methyl-D-erythritol 2,4-cyclodiphosphate synthase: ispF (JW2716).
(6) 2-C-Methyl-D-erythritol 2,4-cyclodiphosphate => 1-Hydroxy-2-methyl-2-butenyl 4-diphosphate. 2-C-Methyl-D-erythritol 2,4-cyclodiphosphate + 2 Reduced ferredoxin <=> 1-Hydroxy-2-methyl-2-butenyl 4-diphosphate + H2O + 2 Oxidized ferredoxin (R08689, EC 1.17.7.1). Catalysed by (E)-4-hydroxy-3-methylbut-2-enyl-diphosphate synthase: ispG (JW2499). Alternatively: 1-Hydroxy-2-methyl-2-butenyl 4-diphosphate + H2O + Oxidized flavodoxin <=> 2-C-Methyl-D-erythritol 2,4-cyclodiphosphate + Reduced flavodoxin (R10859, EC 1.17.7.3). Catalysed by (E)-4-hydroxy-3-methylbut-2-enyl-diphosphate synthase: ispG.
(7) 1-Hydroxy-2-methyl-2-butenyl 4-diphosphate => Isopentenyl diphosphate. 1-Hydroxy-2-methyl-2-butenyl 4-diphosphate + 2 Reduced ferredoxin + 2 H+ <=> Isopentenyl diphosphate + 2 Oxidized ferredoxin + H2O (R05884, EC 1.17.7.4). Catalysed by 4-hydroxy-3-methylbut-2-en-1-yl diphosphate reductase: ispH (JW0027).
(8) Isopentenyl diphosphate <=> Dimethylallyl diphosphate (R01123, EC 5.3.3.2). Catalysed by isopentenyl-diphosphate Delta-isomerase: idi (JW2857).

C10-C20 isoprenoid biosynthesis, bacteria (module M00364, complete in this genome)
(1) Dimethylallyl diphosphate + Isopentenyl diphosphate => Geranyl diphosphate. Dimethylallyl diphosphate + Isopentenyl diphosphate <=> Diphosphate + Geranyl diphosphate (R01658, EC 2.5.1.1). Catalysed by farnesyl diphosphate synthase: ispA (JW0411).
(2) Geranyl diphosphate + Isopentenyl diphosphate => trans,trans-Farnesyl diphosphate. Geranyl diphosphate + Isopentenyl diphosphate <=> Diphosphate + trans,trans-Farnesyl diphosphate (R02003, EC 2.5.1.10). Catalysed by farnesyl diphosphate synthase: ispA.
(3) trans,trans-Farnesyl diphosphate + Isopentenyl diphosphate => Geranylgeranyl diphosphate. Reaction R02061. No gene is listed for this step.

Further reactions
* Acetyl-CoA <=> Acetoacetyl-CoA. 2 Acetyl-CoA <=> CoA + Acetoacetyl-CoA (R00238, EC 2.3.1.9). Catalysed by acetyl-CoA C-acetyltransferase: atoB (JW2218), yqeF (JW5453).
* trans-Anhydromevalonate 5-phosphate => Isopentenyl phosphate. trans-Anhydromevalonate 5-phosphate <=> Isopentenyl phosphate + CO2 (R12895, EC 4.1.1.126). Catalysed by flavin prenyltransferase: ubiX (JW2308).
* 1-Hydroxy-2-methyl-2-butenyl 4-diphosphate => Dimethylallyl diphosphate. Dimethylallyl diphosphate + 2 Oxidized ferredoxin + H2O <=> 1-Hydroxy-2-methyl-2-butenyl 4-diphosphate + 2 Reduced ferredoxin + 2 H+ (R08210, EC 1.17.7.4). Catalysed by 4-hydroxy-3-methylbut-2-en-1-yl diphosphate reductase: ispH.
* trans,trans-Farnesyl diphosphate => di-trans,poly-cis-Undecaprenyl diphosphate. trans,trans-Farnesyl diphosphate + 8 Isopentenyl diphosphate <=> di-trans,poly-cis-Undecaprenyl diphosphate + 8 Diphosphate (R06447, EC 2.5.1.31). Catalysed by undecaprenyl diphosphate synthase: ispU (JW0169).
* trans,trans-Farnesyl diphosphate => all-trans-Octaprenyl diphosphate. trans,trans-Farnesyl diphosphate + 5 Isopentenyl diphosphate <=> all-trans-Octaprenyl diphosphate + 5 Diphosphate (R09248, EC 2.5.1.90). Catalysed by octaprenyl-diphosphate synthase: ispB (JW3154).

Compounds on the reference map, across all species
Pyruvate; Acetyl-CoA; D-Glyceraldehyde 3-phosphate; Isopentenyl diphosphate; Dimethylallyl diphosphate; Acetoacetyl-CoA; Geranyl diphosphate; Geranylgeranyl diphosphate; (S)-3-Hydroxy-3-methylglutaryl-CoA; (R)-Mevalonate; trans,trans-Farnesyl diphosphate; (R)-5-Phosphomevalonate; (2E,6E)-Farnesol; (R)-5-Diphosphomevalonate; all-trans-Hexaprenyl diphosphate; cis-1,4-Polyisoprene; 2-trans,6-trans-Farnesal; all-trans-Nonaprenyl diphosphate; all-trans-Octaprenyl diphosphate; all-trans-Heptaprenyl diphosphate; all-trans-Pentaprenyl diphosphate; Protein C-terminal S-farnesyl-L-cysteine; di-trans,poly-cis-Undecaprenyl diphosphate; Protein C-terminal S-farnesyl-L-cysteine methyl ester; Phytyl diphosphate; ditrans,polycis-Polyprenyl diphosphate; Polyprenol; 2-C-Methyl-D-erythritol 4-phosphate; 4-(Cytidine 5'-diphospho)-2-C-methyl-D-erythritol; 2-Phospho-4-(cytidine 5'-diphospho)-2-C-methyl-D-erythritol; 1-Deoxy-D-xylulose 5-phosphate; 2-C-Methyl-D-erythritol 2,4-cyclodiphosphate; 1-Hydroxy-2-methyl-2-butenyl 4-diphosphate; Isoprene; 2-cis,6-trans-Farnesyl diphosphate; all-trans-Decaprenyl diphosphate; trans,octacis-Decaprenyl diphosphate; Farnesylcysteine; 2-cis,6-cis-Farnesyl diphosphate; tritrans,heptacis-Undecaprenyl diphosphate; trans,polycis-Polyprenyl diphosphate; S-Farnesyl protein; trans,trans-Farnesyl phosphate; Isopentenyl phosphate; (R)-Mevalonate 3-phosphate; (R)-Mevalonate 3,5-bisphosphate; trans-Anhydromevalonate 5-phosphate

Modules complete in this genome
* C10-C20 isoprenoid biosynthesis, bacteria (M00364)
* C5 isoprenoid biosynthesis, non-mevalonate pathway (M00096)

Related pathways
* Glycolysis / Gluconeogenesis; Ubiquinone and other terpenoid-quinone biosynthesis; Cysteine and methionine metabolism
